Transport reactions in Homo sapiens (part 21 of 22)
Subsystem of blankName (saracardoso/Metabolic_Models), a genome-scale metabolic model of Homo sapiens. It holds 4034 reactions and 586 genes.

3791. Transport of 15(S)-HEPE, Active Transport
   15(S)-HEPE [cytosol] + ATP [cytosol] + H2O [cytosol] -> ADP [cytosol] + H+ [cytosol] + Pi [cytosol] + 15(S)-HEPE [extracellular]
   Evidence: PMID 24653705, 9831619, 5555776, 23104810 Closed in the default model.

3792. Transport of 15(S)-HEPE, Diffusion
   15(S)-HEPE [extracellular] -> 15(S)-HEPE [cytosol]
   Evidence: PMID 17494091, 17164132, 8593700

3793. Transport of 14, 15-DIHETE, Active Transport
   14,15-DiHETE [cytosol] + ATP [cytosol] + H2O [cytosol] -> ADP [cytosol] + H+ [cytosol] + Pi [cytosol] + 14,15-DiHETE [extracellular]
   Evidence: PMID 24653705, 9831619, 5555776, 23104810 Closed in the default model.

3794. Transport of 14, 15-DIHETE, Diffusion
   14,15-DiHETE [extracellular] -> 14,15-DiHETE [cytosol]
   Evidence: PMID 17494091, 17164132, 8593700

3795. Malonate Transport, Antiport with Chloride
   chloride [extracellular] + malonate [cytosol] -> chloride [cytosol] + malonate [extracellular]
   Evidence: PMID 3627105 Closed in the default model.

3796. Secretion of P-Cresol Sulfate
   P-Cresol Sulfate [cytosol] -> P-Cresol Sulfate [extracellular]
   Evidence: PMID 21343587

3797. Uptake of P-Cresol Sulfate
   P-Cresol Sulfate [extracellular] -> P-Cresol Sulfate [cytosol]
   Evidence: PMID 21343587 Closed in the default model.

3798. 3-Hydroxycinnamic Acid Uptake
   3-Hydroxycinnamic Acid [extracellular] -> 3-Hydroxycinnamic Acid [cytosol]
   Evidence: PMID 12904817 Closed in the default model.

3799. 3-Hydroxycinanmic Acid Secretion
   3-Hydroxycinnamic Acid [cytosol] -> 3-Hydroxycinnamic Acid [extracellular]
   Evidence: PMID 12904817 Closed in the default model.

3800. 3-Hydroxyphenylpropionic Acid Uptake
   3-Hydroxyphenylpropionic Acid (3-Hppa) [extracellular] -> 3-Hydroxyphenylpropionic Acid (3-Hppa) [cytosol]
   Evidence: PMID 12904817, 12663291 Closed in the default model.

3801. 3-Hydroxyphenylpropionic Acid Secretion
   3-Hydroxyphenylpropionic Acid (3-Hppa) [cytosol] -> 3-Hydroxyphenylpropionic Acid (3-Hppa) [extracellular]
   Evidence: PMID 12904817, 12663291 Closed in the default model.

3802. Transport of L-Normetanephrine
   normetanephrine [extracellular] <-> normetanephrine [cytosol]
   Evidence: PMID 24870542

3803. L-Normetanephrine Seceretion via Secretory Vesicle (ATP Driven)
   2 ATP [cytosol] + 2 H2O [cytosol] + 3 normetanephrine [cytosol] -> 2 ADP [cytosol] + 2 H+ [cytosol] + 2 Pi [cytosol] + 3 normetanephrine [extracellular]
   Evidence: PMID 21749716
   MetaNetX MNXR102002 Closed in the default model.

3804. N-Acetylneuraminate Proton Symport, EC 3.1.4.12
   H+ [extracellular] + N-acetylneuraminate [extracellular] -> H+ [cytosol] + N-acetylneuraminate [cytosol]
   Evidence: PMID 21749716
   Rhea 28989, 28987; MetaNetX MNXR95291 Closed in the default model.

3805. N-Acetylneuraminate Export
   N-acetylneuraminate [cytosol] -> N-acetylneuraminate [extracellular]
   Evidence: PMID 25901891
   Rhea 28992, 28991

3806. Transport of 1-Phosphatidyl-1D-Myo-Inositol
   PI pool [cytosol] -> PI pool [extracellular]
   Evidence: PMID 8145081 Closed in the default model.

3807. Transport of 1-Phosphatidyl-1D-Myo-Inositol, Vescicular, EC 3.6.3.44, 3.6.3.1
   PI pool [extracellular] -> PI pool [cytosol]
   Evidence: PMID 10856719

3808. Transport of 1-Palmitoylglycerophosphoinositol
   1-Palmitoylglycerophosphoinositol [cytosol] -> 1-Palmitoylglycerophosphoinositol [extracellular]
   Evidence: PMID 8145081 Closed in the default model.

3809. Transport of 1-Palmitoylglycerophosphoinositol, Vescicular
   1-Palmitoylglycerophosphoinositol [extracellular] -> 1-Palmitoylglycerophosphoinositol [cytosol]
   Evidence: PMID 10856719 Closed in the default model.

3810. Transport of 1-Arachidonoylglycerophosphoinositol
   1-Arachidonoylglycerophosphoinositol [cytosol] -> 1-Arachidonoylglycerophosphoinositol [extracellular]
   Evidence: PMID 8145081 Closed in the default model.

3811. Transport of 1-Arachidonoylglycerophosphoinositol, Vescicular
   1-Arachidonoylglycerophosphoinositol [extracellular] -> 1-Arachidonoylglycerophosphoinositol [cytosol]
   Evidence: PMID 10856719 Closed in the default model.

3812. Transport of 1-Stearoylglycerophosphoinositol
   1-Stearoylglycerophosphoinositol [cytosol] -> 1-Stearoylglycerophosphoinositol [extracellular]
   Evidence: PMID 8145081 Closed in the default model.

3813. Transport of 1-Stearoylglycerophosphoinositol, Vescicular
   1-Stearoylglycerophosphoinositol [extracellular] -> 1-Stearoylglycerophosphoinositol [cytosol]
   Evidence: PMID 10856719 Closed in the default model.

3814. Transport of 1-Docosahexenoylglycerophosphocholine (Delta 4, 7, 10, 13, 16, 19), Sn1-Lpc (22:6), EC 3.6.3.44, 3.6.3.1
   ATP [cytosol] + H2O [cytosol] + 1-Docosahexenoylglycerophosphocholine (Delta 4, 7, 10, 13, 16, 19), Sn1-Lpc (22:6) [cytosol] -> ADP [cytosol] + H+ [cytosol] + Pi [cytosol] + 1-Docosahexenoylglycerophosphocholine (Delta 4, 7, 10, 13, 16, 19), Sn1-Lpc (22:6) [extracellular]
   Genes: ABCB4 or ATP8B1 or ATP8B2 or ABCA1 or ATP10A
   Evidence: PMID 9070263, 11355874, 25947375 Closed in the default model.

3815. Transport of 1-Docosahexenoylglycerophosphocholine (Delta 4, 7, 10, 13, 16, 19), Sn1-Lpc (22:6), Vescicular, EC 3.6.3.44, 3.6.3.1
   1-Docosahexenoylglycerophosphocholine (Delta 4, 7, 10, 13, 16, 19), Sn1-Lpc (22:6) [extracellular] -> 1-Docosahexenoylglycerophosphocholine (Delta 4, 7, 10, 13, 16, 19), Sn1-Lpc (22:6) [cytosol]
   Evidence: PMID 10856719 Closed in the default model.

3816. Transport of 2-Linoleoylglycerophosphocholine, EC 3.6.3.44, 3.6.3.1
   ATP [cytosol] + H2O [cytosol] + 2-Linoleoylglycerophosphocholine [cytosol] -> ADP [cytosol] + H+ [cytosol] + Pi [cytosol] + 2-Linoleoylglycerophosphocholine [extracellular]
   Genes: ABCB4 or ATP8B1 or ATP8B2 or ABCA1 or ATP10A
   Evidence: PMID 9070263, 11355874, 25947375 Closed in the default model.

3817. Transport of 2-Linoleoylglycerophosphocholine, Vescicular
   2-Linoleoylglycerophosphocholine [extracellular] -> 2-Linoleoylglycerophosphocholine [cytosol]
   Evidence: PMID 10856719 Closed in the default model.

3818. Transport of 2-Oleoylglycerophosphocholine, EC 3.6.3.44, 3.6.3.1
   ATP [cytosol] + H2O [cytosol] + 2-Oleoylglycerophosphocholine [cytosol] -> ADP [cytosol] + H+ [cytosol] + Pi [cytosol] + 2-Oleoylglycerophosphocholine [extracellular]
   Genes: ABCB4 or ATP8B1 or ATP8B2 or ABCA1 or ATP10A
   Evidence: PMID 9070263, 11355874, 25947375 Closed in the default model.

3819. Transport of 2-Oleoylglycerophosphocholine, Vescicular
   2-Oleoylglycerophosphocholine [extracellular] -> 2-Oleoylglycerophosphocholine [cytosol]
   Evidence: PMID 10856719 Closed in the default model.

3820. Transport of 2-Stearoylglycerophosphocholine, EC 3.6.3.44, 3.6.3.1
   ATP [cytosol] + H2O [cytosol] + 2-Stearoylglycerophosphocholine [cytosol] -> ADP [cytosol] + H+ [cytosol] + Pi [cytosol] + 2-Stearoylglycerophosphocholine [extracellular]
   Genes: ABCB4 or ATP8B1 or ATP8B2 or ABCA1 or ATP10A
   Evidence: PMID 9070263, 11355874, 25947375 Closed in the default model.

3821. Transport of 2-Stearoylglycerophosphocholine, Vescicular
   2-Stearoylglycerophosphocholine [extracellular] -> 2-Stearoylglycerophosphocholine [cytosol]
   Evidence: PMID 10856719 Closed in the default model.

3822. Transport of 1-Arachidonoyl-Glycero-3-Phosphocholine, EC 3.6.3.44, 3.6.3.1
   ATP [cytosol] + H2O [cytosol] + 1-Arachidonoyl-Glycero-3-Phosphocholine [cytosol] -> ADP [cytosol] + H+ [cytosol] + Pi [cytosol] + 1-Arachidonoyl-Glycero-3-Phosphocholine [extracellular]
   Genes: ABCB4 or ATP8B1 or ATP8B2 or ABCA1 or ATP10A
   Evidence: PMID 9070263, 11355874, 25947375 Closed in the default model.

3823. Transport of 1-Arachidonoyl-Glycero-3-Phosphocholine, Vescicular
   1-Arachidonoyl-Glycero-3-Phosphocholine [extracellular] -> 1-Arachidonoyl-Glycero-3-Phosphocholine [cytosol]
   Evidence: PMID 10856719 Closed in the default model.

3824. Transport of 1-Docosahexaenoylglycerophosphocholine, EC 3.6.3.44, 3.6.3.1
   ATP [cytosol] + H2O [cytosol] + 1-Docosahexaenoylglycerophosphocholine [cytosol] -> ADP [cytosol] + H+ [cytosol] + Pi [cytosol] + 1-Docosahexaenoylglycerophosphocholine [extracellular]
   Genes: ABCB4 or ATP8B1 or ATP8B2 or ABCA1 or ATP10A
   Evidence: PMID 9070263, 11355874, 25947375 Closed in the default model.

3825. Transport of 1-Docosahexaenoylglycerophosphocholine, Vescicular
   1-Docosahexaenoylglycerophosphocholine [extracellular] -> 1-Docosahexaenoylglycerophosphocholine [cytosol]
   Evidence: PMID 10856719 Closed in the default model.

3826. Transport of 1-Eicosadienoylglycerophosphocholine (Delta 11, 14), EC 3.6.3.44, 3.6.3.1
   ATP [cytosol] + H2O [cytosol] + 1-Eicosadienoylglycerophosphocholine (Delta 11,14) [cytosol] -> ADP [cytosol] + H+ [cytosol] + Pi [cytosol] + 1-Eicosadienoylglycerophosphocholine (Delta 11,14) [extracellular]
   Genes: ABCB4 or ATP8B1 or ATP8B2 or ABCA1 or ATP10A
   Evidence: PMID 9070263, 11355874, 25947375 Closed in the default model.

3827. Transport of 1-Eicosadienoylglycerophosphocholine (Delta 11, 14), Vescicular
   1-Eicosadienoylglycerophosphocholine (Delta 11,14) [extracellular] -> 1-Eicosadienoylglycerophosphocholine (Delta 11,14) [cytosol]
   Evidence: PMID 10856719 Closed in the default model.

3828. Transport of 1-Eicosatrienoylglycerophosphocholine (Delta 11, 14, 17), EC 3.6.3.44, 3.6.3.1
   ATP [cytosol] + H2O [cytosol] + 1-Eicosatrienoylglycerophosphocholine (Delta 11, 14, 17) [cytosol] -> ADP [cytosol] + H+ [cytosol] + Pi [cytosol] + 1-Eicosatrienoylglycerophosphocholine (Delta 11, 14, 17) [extracellular]
   Genes: ABCB4 or ATP8B1 or ATP8B2 or ABCA1 or ATP10A
   Evidence: PMID 9070263, 11355874, 25947375 Closed in the default model.

3829. Transport of 1-Eicosatrienoylglycerophosphocholine (Delta 11, 14, 17), Vescicular
   1-Eicosatrienoylglycerophosphocholine (Delta 11, 14, 17) [extracellular] -> 1-Eicosatrienoylglycerophosphocholine (Delta 11, 14, 17) [cytosol]
   Evidence: PMID 10856719 Closed in the default model.

3830. Transport of 1-Heptadecanoylglycerophosphocholine, EC 3.6.3.44, 3.6.3.1
   ATP [cytosol] + H2O [cytosol] + 1-Heptadecanoylglycerophosphocholine [cytosol] -> ADP [cytosol] + H+ [cytosol] + Pi [cytosol] + 1-Heptadecanoylglycerophosphocholine [extracellular]
   Genes: ABCB4 or ATP8B1 or ATP8B2 or ABCA1 or ATP10A
   Evidence: PMID 9070263, 11355874, 25947375 Closed in the default model.

3831. Transport of 1-Heptadecanoylglycerophosphocholine, Vescicular
   1-Heptadecanoylglycerophosphocholine [extracellular] -> 1-Heptadecanoylglycerophosphocholine [cytosol]
   Evidence: PMID 10856719 Closed in the default model.

3832. Transport of 1-Linoleoylglycerophosphocholine (Delta 9, 12), EC 3.6.3.44, 3.6.3.1
   ATP [cytosol] + H2O [cytosol] + 1-Linoleoylglycerophosphocholine (Delta 9,12) [cytosol] -> ADP [cytosol] + H+ [cytosol] + Pi [cytosol] + 1-Linoleoylglycerophosphocholine (Delta 9,12) [extracellular]
   Genes: ABCB4 or ATP8B1 or ATP8B2 or ABCA1 or ATP10A
   Evidence: PMID 9070263, 11355874, 25947375 Closed in the default model.

3833. Transport of 1-Linoleoylglycerophosphocholine (Delta 9, 12), Vescicular, EC 3.6.3.44, 3.6.3.1
   1-Linoleoylglycerophosphocholine (Delta 9,12) [extracellular] -> 1-Linoleoylglycerophosphocholine (Delta 9,12) [cytosol]
   Evidence: PMID 10856719 Closed in the default model.

3834. Transport of 1-Myristoylglycerophosphocholine, EC 3.6.3.44, 3.6.3.1
   ATP [cytosol] + H2O [cytosol] + 1-Myristoylglycerophosphocholine [cytosol] -> ADP [cytosol] + H+ [cytosol] + Pi [cytosol] + 1-Myristoylglycerophosphocholine [extracellular]
   Genes: ABCB4 or ATP8B1 or ATP8B2 or ABCA1 or ATP10A
   Evidence: PMID 9070263, 11355874, 25947375 Closed in the default model.

3835. Transport of 1-Myristoylglycerophosphocholine, Vescicular
   1-Myristoylglycerophosphocholine [extracellular] -> 1-Myristoylglycerophosphocholine [cytosol]
   Evidence: PMID 10856719 Closed in the default model.

3836. Transport of 1-Pentadecanoylglycerophosphocholine, Sn1-Lpc (15:0), EC 3.6.3.44, 3.6.3.1
   ATP [cytosol] + H2O [cytosol] + 1-Pentadecanoylglycerophosphocholine, Sn1-Lpc (15:0) [cytosol] -> ADP [cytosol] + H+ [cytosol] + Pi [cytosol] + 1-Pentadecanoylglycerophosphocholine, Sn1-Lpc (15:0) [extracellular]
   Genes: ABCB4 or ATP8B1 or ATP8B2 or ABCA1 or ATP10A
   Evidence: PMID 9070263, 11355874, 25947375 Closed in the default model.

3837. Transport of 1-Pentadecanoylglycerophosphocholine, Sn1-Lpc (15:0), Vescicular
   1-Pentadecanoylglycerophosphocholine, Sn1-Lpc (15:0) [extracellular] -> 1-Pentadecanoylglycerophosphocholine, Sn1-Lpc (15:0) [cytosol]
   Evidence: PMID 10856719 Closed in the default model.

3838. Transport of 1-Octadeca-Trienoylglycerophosphocholine, Sn1-Lpc (18:3, Delta 9, 12, 15), EC 3.6.3.44, 3.6.3.1
   ATP [cytosol] + H2O [cytosol] + 1-Octadeca-Trienoylglycerophosphocholine, Sn1-Lpc (18:3, Delta 9, 12, 15) [cytosol] -> ADP [cytosol] + H+ [cytosol] + Pi [cytosol] + 1-Octadeca-Trienoylglycerophosphocholine, Sn1-Lpc (18:3, Delta 9, 12, 15) [extracellular]
   Genes: ABCB4 or ATP8B1 or ATP8B2 or ABCA1 or ATP10A
   Evidence: PMID 9070263, 11355874, 25947375 Closed in the default model.

3839. Transport of 1-Octadeca-Trienoylglycerophosphocholine, Sn1-Lpc (18:3, Delta 9, 12, 15), Vescicular
   1-Octadeca-Trienoylglycerophosphocholine, Sn1-Lpc (18:3, Delta 9, 12, 15) [extracellular] -> 1-Octadeca-Trienoylglycerophosphocholine, Sn1-Lpc (18:3, Delta 9, 12, 15) [cytosol]
   Evidence: PMID 10856719 Closed in the default model.

3840. Transport of 1-Octadeca-Trienoylglycerophosphocholine, Sn1-Lpc (18:3, Delta 6, 9, 12), EC 3.6.3.44, 3.6.3.1
   ATP [cytosol] + H2O [cytosol] + 1-Octadeca-Trienoylglycerophosphocholine, Sn1-Lpc (18:3, Delta 6, 9, 12) [cytosol] -> ADP [cytosol] + H+ [cytosol] + Pi [cytosol] + 1-Octadeca-Trienoylglycerophosphocholine, Sn1-Lpc (18:3, Delta 6, 9, 12) [extracellular]
   Genes: ABCB4 or ATP8B1 or ATP8B2 or ABCA1 or ATP10A
   Evidence: PMID 9070263, 11355874, 25947375 Closed in the default model.

3841. Transport of 1-Octadeca-Trienoylglycerophosphocholine, Sn1-Lpc (18:3, Delta 6, 9, 12), Vescicular
   1-Octadeca-Trienoylglycerophosphocholine, Sn1-Lpc (18:3, Delta 6, 9, 12) [extracellular] -> 1-Octadeca-Trienoylglycerophosphocholine, Sn1-Lpc (18:3, Delta 6, 9, 12) [cytosol]
   Evidence: PMID 10856719 Closed in the default model.

3842. Transport of 1-NoNADecanoylglycerophosphocholine, Sn1-Lpc (19:0), EC 3.6.3.44, 3.6.3.1
   ATP [cytosol] + H2O [cytosol] + 1-Nonadecanoylglycerophosphocholine, Sn1-Lpc (19:0) [cytosol] -> ADP [cytosol] + H+ [cytosol] + Pi [cytosol] + 1-Nonadecanoylglycerophosphocholine, Sn1-Lpc (19:0) [extracellular]
   Genes: ABCB4 or ATP8B1 or ATP8B2 or ABCA1 or ATP10A
   Evidence: PMID 9070263, 11355874, 25947375 Closed in the default model.

3843. Transport of 1-NoNADecanoylglycerophosphocholine, Sn1-Lpc (19:0), Vescicular, EC 3.6.3.44, 3.6.3.1
   1-Nonadecanoylglycerophosphocholine, Sn1-Lpc (19:0) [extracellular] -> 1-Nonadecanoylglycerophosphocholine, Sn1-Lpc (19:0) [cytosol]
   Evidence: PMID 10856719 Closed in the default model.

3844. Transport of 1-Eicosenoylglycerophosphocholine (Delta 11) , Sn1-Lpc (20:1), EC 3.6.3.44, 3.6.3.1
   ATP [cytosol] + H2O [cytosol] + 1-Eicosenoylglycerophosphocholine (Delta 11) ,Sn1-Lpc (20:1) [cytosol] -> ADP [cytosol] + H+ [cytosol] + Pi [cytosol] + 1-Eicosenoylglycerophosphocholine (Delta 11) ,Sn1-Lpc (20:1) [extracellular]
   Genes: ABCB4 or ATP8B1 or ATP8B2 or ABCA1 or ATP10A
   Evidence: PMID 9070263, 11355874, 25947375 Closed in the default model.

3845. Transport of 1-Eicosenoylglycerophosphocholine (Delta 11) , Sn1-Lpc (20:1), Vescicular, EC 3.6.3.44, 3.6.3.1
   1-Eicosenoylglycerophosphocholine (Delta 11) ,Sn1-Lpc (20:1) [extracellular] -> 1-Eicosenoylglycerophosphocholine (Delta 11) ,Sn1-Lpc (20:1) [cytosol]
   Evidence: PMID 10856719 Closed in the default model.

3846. Transport of 1-Dihomo-Linolenoylglycerophosphocholine (20:3, Delta 8, 11, 14), Lysopc A C20:3, EC 3.6.3.44, 3.6.3.1
   ATP [cytosol] + H2O [cytosol] + 1-Dihomo-Linolenoylglycerophosphocholine (20:3, Delta 8, 11, 14), Lysopc A C20:3 [cytosol] -> ADP [cytosol] + H+ [cytosol] + Pi [cytosol] + 1-Dihomo-Linolenoylglycerophosphocholine (20:3, Delta 8, 11, 14), Lysopc A C20:3 [extracellular]
   Genes: ABCB4 or ATP8B1 or ATP8B2 or ABCA1 or ATP10A
   Evidence: PMID 9070263, 11355874, 25947375 Closed in the default model.

3847. Transport of 1-Dihomo-Linolenoylglycerophosphocholine (20:3, Delta 8, 11, 14), Lysopc A C20:3, Vescicular, EC 3.6.3.44, 3.6.3.1
   1-Dihomo-Linolenoylglycerophosphocholine (20:3, Delta 8, 11, 14), Lysopc A C20:3 [extracellular] -> 1-Dihomo-Linolenoylglycerophosphocholine (20:3, Delta 8, 11, 14), Lysopc A C20:3 [cytosol]
   Evidence: PMID 10856719 Closed in the default model.

3848. Transport of 1-Eicosatetraenoylglycerophosphocholine (Delta 8, 11, 14, 17), Sn1-Lpc (20:4), EC 3.6.3.44, 3.6.3.1
   ATP [cytosol] + H2O [cytosol] + 1-Eicosatetraenoylglycerophosphocholine (Delta 8, 11, 14, 17), Sn1-Lpc (20:4) [cytosol] -> ADP [cytosol] + H+ [cytosol] + Pi [cytosol] + 1-Eicosatetraenoylglycerophosphocholine (Delta 8, 11, 14, 17), Sn1-Lpc (20:4) [extracellular]
   Genes: ABCB4 or ATP8B1 or ATP8B2 or ABCA1 or ATP10A
   Evidence: PMID 9070263, 11355874, 25947375 Closed in the default model.

3849. Transport of 1-Eicosatetraenoylglycerophosphocholine (Delta 8, 11, 14, 17), Sn1-Lpc (20:4), Vescicular, EC 3.6.3.44, 3.6.3.1
   1-Eicosatetraenoylglycerophosphocholine (Delta 8, 11, 14, 17), Sn1-Lpc (20:4) [extracellular] -> 1-Eicosatetraenoylglycerophosphocholine (Delta 8, 11, 14, 17), Sn1-Lpc (20:4) [cytosol]
   Evidence: PMID 10856719 Closed in the default model.

3850. Transport of 1-Eicosapentenoylglycerophosphocholine (Delta 5, 8, 11, 14, 17), Sn1-Lpc (20:5), EC 3.6.3.44, 3.6.3.1
   ATP [cytosol] + H2O [cytosol] + 1-Eicosapentenoylglycerophosphocholine (Delta 5, 8, 11, 14, 17), Sn1-Lpc (20:5) [cytosol] -> ADP [cytosol] + H+ [cytosol] + Pi [cytosol] + 1-Eicosapentenoylglycerophosphocholine (Delta 5, 8, 11, 14, 17), Sn1-Lpc (20:5) [extracellular]
   Genes: ABCB4 or ATP8B1 or ATP8B2 or ABCA1 or ATP10A
   Evidence: PMID 9070263, 11355874, 25947375 Closed in the default model.

3851. Transport of 1-Eicosapentenoylglycerophosphocholine (Delta 5, 8, 11, 14, 17), Sn1-Lpc (20:5), Vescicular, EC 3.6.3.44, 3.6.3.1
   1-Eicosapentenoylglycerophosphocholine (Delta 5, 8, 11, 14, 17), Sn1-Lpc (20:5) [extracellular] -> 1-Eicosapentenoylglycerophosphocholine (Delta 5, 8, 11, 14, 17), Sn1-Lpc (20:5) [cytosol]
   Evidence: PMID 10856719 Closed in the default model.

3852. Transport of 1-Docosatetraenoylglycerophosphocholine (Delta 7, 10, 13, 16), Sn1-Lpc (22:4), EC 3.6.3.44, 3.6.3.1
   ATP [cytosol] + H2O [cytosol] + 1-Docosatetraenoylglycerophosphocholine (Delta 7, 10, 13, 16), Sn1-Lpc (22:4) [cytosol] -> ADP [cytosol] + H+ [cytosol] + Pi [cytosol] + 1-Docosatetraenoylglycerophosphocholine (Delta 7, 10, 13, 16), Sn1-Lpc (22:4) [extracellular]
   Genes: ABCB4 or ATP8B1 or ATP8B2 or ABCA1 or ATP10A
   Evidence: PMID 9070263, 11355874, 25947375 Closed in the default model.

3853. Transport of 1-Docosatetraenoylglycerophosphocholine (Delta 7, 10, 13, 16), Sn1-Lpc (22:4), Vescicular, EC 3.6.3.44, 3.6.3.1
   1-Docosatetraenoylglycerophosphocholine (Delta 7, 10, 13, 16), Sn1-Lpc (22:4) [extracellular] -> 1-Docosatetraenoylglycerophosphocholine (Delta 7, 10, 13, 16), Sn1-Lpc (22:4) [cytosol]
   Evidence: PMID 10856719 Closed in the default model.

3854. Transport of 1-Docosapentenoylglycerophosphocholine (Delta 7, 10, 13, 16, 19), Sn1-Lpc (22:5)-W3, EC 3.6.3.44, 3.6.3.1
   ATP [cytosol] + H2O [cytosol] + 1-Docosapentenoylglycerophosphocholine (Delta 7, 10, 13, 16, 19), Sn1-Lpc (22:5)-W3 [cytosol] -> ADP [cytosol] + H+ [cytosol] + Pi [cytosol] + 1-Docosapentenoylglycerophosphocholine (Delta 7, 10, 13, 16, 19), Sn1-Lpc (22:5)-W3 [extracellular]
   Genes: ABCB4 or ATP8B1 or ATP8B2 or ABCA1 or ATP10A
   Evidence: PMID 9070263, 11355874, 25947375 Closed in the default model.

3855. Transport of 1-Docosapentenoylglycerophosphocholine (Delta 7, 10, 13, 16, 19), Sn1-Lpc (22:5)-W3, Vescicular, EC 3.6.3.44, 3.6.3.1
   1-Docosapentenoylglycerophosphocholine (Delta 7, 10, 13, 16, 19), Sn1-Lpc (22:5)-W3 [extracellular] -> 1-Docosapentenoylglycerophosphocholine (Delta 7, 10, 13, 16, 19), Sn1-Lpc (22:5)-W3 [cytosol]
   Evidence: PMID 10856719 Closed in the default model.

3856. Transport of 1-Docosapentenoylglycerophosphocholine (Delta 4, 7, 10, 13, 16), Sn1-Lpc (22:5)-W6, EC 3.6.3.44, 3.6.3.1
   ATP [cytosol] + H2O [cytosol] + 1-Docosapentenoylglycerophosphocholine (Delta 4, 7, 10, 13, 16), Sn1-Lpc (22:5)-W6 [cytosol] -> ADP [cytosol] + H+ [cytosol] + Pi [cytosol] + 1-Docosapentenoylglycerophosphocholine (Delta 4, 7, 10, 13, 16), Sn1-Lpc (22:5)-W6 [extracellular]
   Genes: ABCB4 or ATP8B1 or ATP8B2 or ABCA1 or ATP10A
   Evidence: PMID 9070263, 11355874, 25947375 Closed in the default model.

3857. Transport of 1-Docosapentenoylglycerophosphocholine (Delta 4, 7, 10, 13, 16), Sn1-Lpc (22:5)-W6, Vescicular, EC 3.6.3.44, 3.6.3.1
   1-Docosapentenoylglycerophosphocholine (Delta 4, 7, 10, 13, 16), Sn1-Lpc (22:5)-W6 [extracellular] -> 1-Docosapentenoylglycerophosphocholine (Delta 4, 7, 10, 13, 16), Sn1-Lpc (22:5)-W6 [cytosol]
   Evidence: PMID 10856719 Closed in the default model.

3858. Transport of 1-Lignocericylglycerophosphocholine (24:0), Lysopc A C24, EC 3.6.3.44, 3.6.3.1
   ATP [cytosol] + H2O [cytosol] + 1-Lignocericylglycerophosphocholine (24:0), Lysopc A C24 [cytosol] -> ADP [cytosol] + H+ [cytosol] + Pi [cytosol] + 1-Lignocericylglycerophosphocholine (24:0), Lysopc A C24 [extracellular]
   Genes: ABCB4 or ATP8B1 or ATP8B2 or ABCA1 or ATP10A
   Evidence: PMID 9070263, 11355874, 25947375 Closed in the default model.

3859. Transport of 1-Lignocericylglycerophosphocholine (24:0), Lysopc A C24, Vescicular, EC 3.6.3.44, 3.6.3.1
   1-Lignocericylglycerophosphocholine (24:0), Lysopc A C24 [extracellular] -> 1-Lignocericylglycerophosphocholine (24:0), Lysopc A C24 [cytosol]
   Evidence: PMID 10856719 Closed in the default model.

3860. Transport of 1-Oleoylglycerophosphocholine (Delta 9), EC 3.6.3.44, 3.6.3.1
   ATP [cytosol] + H2O [cytosol] + 1-Oleoylglycerophosphocholine (Delta 9) [cytosol] -> ADP [cytosol] + H+ [cytosol] + Pi [cytosol] + 1-Oleoylglycerophosphocholine (Delta 9) [extracellular]
   Genes: ABCB4 or ATP8B1 or ATP8B2 or ABCA1 or ATP10A
   Evidence: PMID 9070263, 11355874, 25947375 Closed in the default model.

3861. Transport of 1-Oleoylglycerophosphocholine (Delta 9), Vescicular, EC 3.6.3.44, 3.6.3.1
   1-Oleoylglycerophosphocholine (Delta 9) [extracellular] -> 1-Oleoylglycerophosphocholine (Delta 9) [cytosol]
   Evidence: PMID 10856719 Closed in the default model.

3862. Transport of 1-Palmitoleoylglycerophosphocholine (Delta 9), EC 3.6.3.44, 3.6.3.1
   ATP [cytosol] + H2O [cytosol] + 1-Palmitoleoylglycerophosphocholine (Delta 9) [cytosol] -> ADP [cytosol] + H+ [cytosol] + Pi [cytosol] + 1-Palmitoleoylglycerophosphocholine (Delta 9) [extracellular]
   Genes: ABCB4 or ATP8B1 or ATP8B2 or ABCA1 or ATP10A
   Evidence: PMID 9070263, 11355874, 25947375 Closed in the default model.

3863. Transport of 1-Palmitoleoylglycerophosphocholine (Delta 9), Vescicular, EC 3.6.3.44, 3.6.3.1
   1-Palmitoleoylglycerophosphocholine (Delta 9) [extracellular] -> 1-Palmitoleoylglycerophosphocholine (Delta 9) [cytosol]
   Evidence: PMID 10856719 Closed in the default model.

3864. Transport of 1-Stearoylglycerophosphocholine, EC 3.6.3.44, 3.6.3.1
   ATP [cytosol] + H2O [cytosol] + 1-Stearoylglycerophosphocholine [cytosol] -> ADP [cytosol] + H+ [cytosol] + Pi [cytosol] + 1-Stearoylglycerophosphocholine [extracellular]
   Genes: ABCB4 or ATP8B1 or ATP8B2 or ABCA1 or ATP10A
   Evidence: PMID 9070263, 11355874, 25947375 Closed in the default model.

3865. Transport of 1-Stearoylglycerophosphocholine, Vescicular, EC 3.6.3.44, 3.6.3.1
   1-Stearoylglycerophosphocholine [extracellular] -> 1-Stearoylglycerophosphocholine [cytosol]
   Evidence: PMID 10856719 Closed in the default model.

3866. Transport of 1-Didecanoylglycerophosphoethanolamine (C12:0 Pe), EC 3.6.3.1
   ATP [cytosol] + H2O [cytosol] + 1-Didecanoylglycerophosphoethanolamine (C12:0 Pe) [cytosol] -> ADP [cytosol] + H+ [cytosol] + Pi [cytosol] + 1-Didecanoylglycerophosphoethanolamine (C12:0 Pe) [extracellular]
   Genes: ATP11A or ATP11C
   Evidence: PMID 25947375

3867. Transport of 1-Didecanoylglycerophosphoethanolamine (C12:0 Pe), Vescicular, EC 3.6.3.44, 3.6.3.1
   1-Didecanoylglycerophosphoethanolamine (C12:0 Pe) [extracellular] -> 1-Didecanoylglycerophosphoethanolamine (C12:0 Pe) [cytosol]
   Evidence: PMID 10856719

3868. Transport of 1-Tridecanoylglycerophosphoethanolamine (C13:0 Pe), EC 3.6.3.1
   ATP [cytosol] + H2O [cytosol] + 1-Tridecanoylglycerophosphoethanolamine (C13:0 Pe) [cytosol] -> ADP [cytosol] + H+ [cytosol] + Pi [cytosol] + 1-Tridecanoylglycerophosphoethanolamine (C13:0 Pe) [extracellular]
   Genes: ATP11A or ATP11C
   Evidence: PMID 25947375

3869. Transport of 1-Tridecanoylglycerophosphoethanolamine (C13:0 Pe), Vescicular, EC 3.6.3.44, 3.6.3.1
   1-Tridecanoylglycerophosphoethanolamine (C13:0 Pe) [extracellular] -> 1-Tridecanoylglycerophosphoethanolamine (C13:0 Pe) [cytosol]
   Evidence: PMID 10856719

3870. Transport of 1-Myristoylglycerophosphoethanolamine (C14:0 Pe), EC 3.6.3.1
   ATP [cytosol] + H2O [cytosol] + 1-Myristoylglycerophosphoethanolamine (C14:0 Pe) [cytosol] -> ADP [cytosol] + H+ [cytosol] + Pi [cytosol] + 1-Myristoylglycerophosphoethanolamine (C14:0 Pe) [extracellular]
   Genes: ATP11A or ATP11C
   Evidence: PMID 25947375

3871. Transport of 1-Myristoylglycerophosphoethanolamine (C14:0 Pe), Vescicular, EC 3.6.3.44, 3.6.3.1
   1-Myristoylglycerophosphoethanolamine (C14:0 Pe) [extracellular] -> 1-Myristoylglycerophosphoethanolamine (C14:0 Pe) [cytosol]
   Evidence: PMID 10856719

3872. Transport of 1-Pentadecanoylglycerophosphoethanolamine (C15:0 Pe), EC 3.6.3.1
   ATP [cytosol] + H2O [cytosol] + 1-Pentadecanoylglycerophosphoethanolamine (C15:0 Pe) [cytosol] -> ADP [cytosol] + H+ [cytosol] + Pi [cytosol] + 1-Pentadecanoylglycerophosphoethanolamine (C15:0 Pe) [extracellular]
   Genes: ATP11A or ATP11C
   Evidence: PMID 25947375

3873. Transport of 1-Pentadecanoylglycerophosphoethanolamine (C15:0 Pe), Vescicular, EC 3.6.3.44, 3.6.3.1
   1-Pentadecanoylglycerophosphoethanolamine (C15:0 Pe) [extracellular] -> 1-Pentadecanoylglycerophosphoethanolamine (C15:0 Pe) [cytosol]
   Evidence: PMID 10856719

3874. Transport of 1-Hexadecenoylglycerophosphoethanolamine (C16:1 Pe, Delta 9), EC 3.6.3.1
   ATP [cytosol] + H2O [cytosol] + 1-Hexadecenoylglycerophosphoethanolamine (C16:1 Pe, Delta 9) [cytosol] -> ADP [cytosol] + H+ [cytosol] + Pi [cytosol] + 1-Hexadecenoylglycerophosphoethanolamine (C16:1 Pe, Delta 9) [extracellular]
   Genes: ATP11A or ATP11C
   Evidence: PMID 25947375

3875. Transport of 1-Hexadecenoylglycerophosphoethanolamine (C16:1 Pe, Delta 9), Vescicular, EC 3.6.3.44, 3.6.3.1
   1-Hexadecenoylglycerophosphoethanolamine (C16:1 Pe, Delta 9) [extracellular] -> 1-Hexadecenoylglycerophosphoethanolamine (C16:1 Pe, Delta 9) [cytosol]
   Evidence: PMID 10856719

3876. Transport of 1-Heptadecanoylglycerophosphoethanolamine (C17:0 Pe), EC 3.6.3.1
   ATP [cytosol] + H2O [cytosol] + 1-Heptadecanoylglycerophosphoethanolamine (C17:0 Pe) [cytosol] -> ADP [cytosol] + H+ [cytosol] + Pi [cytosol] + 1-Heptadecanoylglycerophosphoethanolamine (C17:0 Pe) [extracellular]
   Genes: ATP11A or ATP11C
   Evidence: PMID 25947375

3877. Transport of 1-Heptadecanoylglycerophosphoethanolamine (C17:0 Pe), Vescicular, EC 3.6.3.44, 3.6.3.1
   1-Heptadecanoylglycerophosphoethanolamine (C17:0 Pe) [extracellular] -> 1-Heptadecanoylglycerophosphoethanolamine (C17:0 Pe) [cytosol]
   Evidence: PMID 10856719

3878. 1-Eicosatrienoylglycerophosphoethanolamine (Delta 11, 14, 17), Lpe (20:3), EC 3.6.3.1
   ATP [cytosol] + H2O [cytosol] + 1-Eicosatrienoylglycerophosphoethanolamine (Delta 11, 14, 17), Lpe (20:3) [cytosol] -> ADP [cytosol] + H+ [cytosol] + Pi [cytosol] + 1-Eicosatrienoylglycerophosphoethanolamine (Delta 11, 14, 17), Lpe (20:3) [extracellular]
   Genes: ATP11A or ATP11C
   Evidence: PMID 25947375

3879. 1-Eicosatrienoylglycerophosphoethanolamine (Delta 11, 14, 17), Lpe (20:3), Vescicular, EC 3.6.3.44, 3.6.3.1
   1-Eicosatrienoylglycerophosphoethanolamine (Delta 11, 14, 17), Lpe (20:3) [extracellular] -> 1-Eicosatrienoylglycerophosphoethanolamine (Delta 11, 14, 17), Lpe (20:3) [cytosol]
   Evidence: PMID 10856719

3880. Transport of 1-Docosahexenoylglyceroethanolamine (Delta 4, 7, 10, 13, 16, 19), Lpe (22:6), EC 3.6.3.1
   ATP [cytosol] + H2O [cytosol] + 1-Docosahexenoylglyceroethanolamine (Delta 4, 7, 10, 13, 16, 19), Lpe (22:6) [cytosol] -> ADP [cytosol] + H+ [cytosol] + Pi [cytosol] + 1-Docosahexenoylglyceroethanolamine (Delta 4, 7, 10, 13, 16, 19), Lpe (22:6) [extracellular]
   Genes: ATP11A or ATP11C
   Evidence: PMID 25947375

3881. Transport of 1-Docosahexenoylglyceroethanolamine (Delta 4, 7, 10, 13, 16, 19), Lpe (22:6), Vescicular, EC 3.6.3.44, 3.6.3.1
   1-Docosahexenoylglyceroethanolamine (Delta 4, 7, 10, 13, 16, 19), Lpe (22:6) [extracellular] -> 1-Docosahexenoylglyceroethanolamine (Delta 4, 7, 10, 13, 16, 19), Lpe (22:6) [cytosol]
   Evidence: PMID 10856719

3882. Transport of 2-Linoleoylglycerophosphoethanolamine, EC 3.6.3.1
   ATP [cytosol] + H2O [cytosol] + 2-Linoleoylglycerophosphoethanolamine [cytosol] -> ADP [cytosol] + H+ [cytosol] + Pi [cytosol] + 2-Linoleoylglycerophosphoethanolamine [extracellular]
   Genes: ATP11A or ATP11C
   Evidence: PMID 25947375

3883. Transport of 2-Linoleoylglycerophosphoethanolamine, Vescicular, EC 3.6.3.44, 3.6.3.1
   2-Linoleoylglycerophosphoethanolamine [extracellular] -> 2-Linoleoylglycerophosphoethanolamine [cytosol]
   Evidence: PMID 10856719

3884. Transport of 1-Arachidonoyl-Sn-Glycero-3-Phosphoethanolamine, EC 3.6.3.1
   ATP [cytosol] + H2O [cytosol] + 1-Arachidonoyl-Sn-Glycero-3-Phosphoethanolamine [cytosol] -> ADP [cytosol] + H+ [cytosol] + Pi [cytosol] + 1-Arachidonoyl-Sn-Glycero-3-Phosphoethanolamine [extracellular]
   Genes: ATP11A or ATP11C
   Evidence: PMID 25947375

3885. Transport of 1-Arachidonoyl-Sn-Glycero-3-Phosphoethanolamine, Vescicular, EC 3.6.3.44, 3.6.3.1
   1-Arachidonoyl-Sn-Glycero-3-Phosphoethanolamine [extracellular] -> 1-Arachidonoyl-Sn-Glycero-3-Phosphoethanolamine [cytosol]
   Evidence: PMID 10856719

3886. Transport of 1-Dihomo-Linolenoylglycerophosphoethanolamine (20:3, Delta 8, 11, 14), EC 3.6.3.1
   ATP [cytosol] + H2O [cytosol] + 1-Dihomo-Linolenoylglycerophosphoethanolamine (20:3, Delta 8, 11, 14) [cytosol] -> ADP [cytosol] + H+ [cytosol] + Pi [cytosol] + 1-Dihomo-Linolenoylglycerophosphoethanolamine (20:3, Delta 8, 11, 14) [extracellular]
   Genes: ATP11A or ATP11C
   Evidence: PMID 25947375

3887. Transport of 1-Dihomo-Linolenoylglycerophosphoethanolamine (20:3, Delta 8, 11, 14), Vescicular, EC 3.6.3.44, 3.6.3.1
   1-Dihomo-Linolenoylglycerophosphoethanolamine (20:3, Delta 8, 11, 14) [extracellular] -> 1-Dihomo-Linolenoylglycerophosphoethanolamine (20:3, Delta 8, 11, 14) [cytosol]
   Evidence: PMID 10856719

3888. Transport of 1-Linoleoylglycerophosphoethanolamine (Delta 9, 12), EC 3.6.3.1
   ATP [cytosol] + H2O [cytosol] + 1-Linoleoylglycerophosphoethanolamine (Delta 9,12) [cytosol] -> ADP [cytosol] + H+ [cytosol] + Pi [cytosol] + 1-Linoleoylglycerophosphoethanolamine (Delta 9,12) [extracellular]
   Genes: ATP11A or ATP11C
   Evidence: PMID 25947375

3889. Transport of 1-Linoleoylglycerophosphoethanolamine (Delta 9, 12), Vescicular, EC 3.6.3.44, 3.6.3.1
   1-Linoleoylglycerophosphoethanolamine (Delta 9,12) [extracellular] -> 1-Linoleoylglycerophosphoethanolamine (Delta 9,12) [cytosol]
   Evidence: PMID 10856719

3890. Transport of 1-Palmitoylglycerophosphoethanolamine, EC 3.6.3.1
   ATP [cytosol] + H2O [cytosol] + 1-Palmitoylglycerophosphoethanolamine [cytosol] -> ADP [cytosol] + H+ [cytosol] + Pi [cytosol] + 1-Palmitoylglycerophosphoethanolamine [extracellular]
   Genes: ATP11A or ATP11C
   Evidence: PMID 25947375

3891. Transport of 1-Palmitoylglycerophosphoethanolamine, Vescicular, EC 3.6.3.1
   1-Palmitoylglycerophosphoethanolamine [extracellular] -> 1-Palmitoylglycerophosphoethanolamine [cytosol]
   Evidence: PMID 10856719

3892. Transport of 1-Oleoylglycerophosphoethanolamine (Delta 9), EC 3.6.3.1
   ATP [cytosol] + H2O [cytosol] + 1-Oleoylglycerophosphoethanolamine (Delta 9) [cytosol] -> ADP [cytosol] + H+ [cytosol] + Pi [cytosol] + 1-Oleoylglycerophosphoethanolamine (Delta 9) [extracellular]
   Genes: ATP11A or ATP11C
   Evidence: PMID 25947375

3893. Transport of 1-Oleoylglycerophosphoethanolamine (Delta 9), Vescicular, EC 3.6.3.1
   1-Oleoylglycerophosphoethanolamine (Delta 9) [extracellular] -> 1-Oleoylglycerophosphoethanolamine (Delta 9) [cytosol]
   Evidence: PMID 10856719

3894. Transport of 1-Palmitoylglycerophosphocholine, EC 3.6.3.44, 3.6.3.1
   ATP [cytosol] + H2O [cytosol] + 1-Palmitoylglycerophosphocholine [cytosol] -> ADP [cytosol] + H+ [cytosol] + Pi [cytosol] + 1-Palmitoylglycerophosphocholine [extracellular]
   Genes: ABCB4 or ATP8B1 or ATP8B2 or ABCA1 or ATP10A
   Evidence: PMID 9070263, 11355874, 25947375 Closed in the default model.

3895. Transport of 1-Palmitoylglycerophosphocholine, Vescicular, EC 3.6.3.44, 3.6.3.1
   1-Palmitoylglycerophosphocholine [extracellular] -> 1-Palmitoylglycerophosphocholine [cytosol]
   Evidence: PMID 10856719 Closed in the default model.

3896. Transport of 1-Stearoylglycerophosphoethanolamine, EC 3.6.3.1
   ATP [cytosol] + H2O [cytosol] + 1-Stearoylglycerophosphoethanolamine [cytosol] -> ADP [cytosol] + H+ [cytosol] + Pi [cytosol] + 1-Stearoylglycerophosphoethanolamine [extracellular]
   Genes: ATP11A or ATP11C
   Evidence: PMID 25947375

3897. Transport of 1-Stearoylglycerophosphoethanolamine, Vescicular, EC 3.6.3.1
   1-Stearoylglycerophosphoethanolamine [extracellular] -> 1-Stearoylglycerophosphoethanolamine [cytosol]
   Evidence: PMID 10856719

3898. Transport of Sphingomyelin (D18:0/24:1)
   Sm (D18:0/24:1), Sphingomyelin [cytosol] -> Sm (D18:0/24:1), Sphingomyelin [extracellular] Closed in the default model.

3899. Transport of Sphingomyelin (D18:0/24:1) Vescicular Transport, EC 3.6.3.1
   Sm (D18:0/24:1), Sphingomyelin [extracellular] -> Sm (D18:0/24:1), Sphingomyelin [cytosol]
   Evidence: PMID 11581500, 10856719

3900. Transport of Sphingomyelin (D18:0/24:1), Active Transport, EC 3.6.3.44
   ATP [cytosol] + H2O [cytosol] + Sm (D18:0/24:1), Sphingomyelin [cytosol] -> ADP [cytosol] + H+ [cytosol] + Pi [cytosol] + Sm (D18:0/24:1), Sphingomyelin [extracellular]
   Genes: ABCB1 or ABCC1

3901. Transport of Sphingomyelin (D18:1/14:0)
   Sm (D18:1/14:0), Sphingomyelin [cytosol] -> Sm (D18:1/14:0), Sphingomyelin [extracellular] Closed in the default model.

3902. Transport of Sphingomyelin (D18:1/14:0), Vescicular Transport, EC 3.6.3.1
   Sm (D18:1/14:0), Sphingomyelin [extracellular] -> Sm (D18:1/14:0), Sphingomyelin [cytosol]
   Evidence: PMID 11581500, 10856719

3903. Transport of Sphingomyelin (D18:1/14:0), Active Transport, EC 3.6.3.44
   ATP [cytosol] + H2O [cytosol] + Sm (D18:1/14:0), Sphingomyelin [cytosol] -> ADP [cytosol] + H+ [cytosol] + Pi [cytosol] + Sm (D18:1/14:0), Sphingomyelin [extracellular]
   Genes: ABCB1 or ABCC1

3904. Transport of Sphingomyelin (D18:1/15:0)
   Sm (D18:1/15:0), Sphingomyelin [cytosol] -> Sm (D18:1/15:0), Sphingomyelin [extracellular] Closed in the default model.

3905. Transport of Sphingomyelin (D18:1/15:0), Vescicular Transport, EC 3.6.3.1
   Sm (D18:1/15:0), Sphingomyelin [extracellular] -> Sm (D18:1/15:0), Sphingomyelin [cytosol]
   Evidence: PMID 11581500, 10856719

3906. Transport of Sphingomyelin (D18:1/15:0), Active Transport, EC 3.6.3.44
   ATP [cytosol] + H2O [cytosol] + Sm (D18:1/15:0), Sphingomyelin [cytosol] -> ADP [cytosol] + H+ [cytosol] + Pi [cytosol] + Sm (D18:1/15:0), Sphingomyelin [extracellular]
   Genes: ABCB1 or ABCC1

3907. Transport of Sphingomyelin (D18:1/16:0)
   Sm (D18:1/16:0), Sphingomyelin [cytosol] -> Sm (D18:1/16:0), Sphingomyelin [extracellular] Closed in the default model.

3908. Transport of Sphingomyelin (D18:1/16:0), Vescicular Transport, EC 3.6.3.1
   Sm (D18:1/16:0), Sphingomyelin [extracellular] -> Sm (D18:1/16:0), Sphingomyelin [cytosol]
   Evidence: PMID 11581500, 10856719

3909. Transport of Sphingomyelin (D18:1/16:0), Active Transport, EC 3.6.3.44
   ATP [cytosol] + H2O [cytosol] + Sm (D18:1/16:0), Sphingomyelin [cytosol] -> ADP [cytosol] + H+ [cytosol] + Pi [cytosol] + Sm (D18:1/16:0), Sphingomyelin [extracellular]
   Genes: ABCB1 or ABCC1

3910. Transport of Sphingomyelin (D18:1/16:1)
   Sm (D18:1/16:1), Sphingomyelin [cytosol] -> Sm (D18:1/16:1), Sphingomyelin [extracellular] Closed in the default model.